EMBL GEMs Alistipes putredinis DSM 17216: genome-scale metabolic model of Alistipes putredinis DSM 17216
Built automatically with CarveMe from the RefSeq genome (Machado et al. 2018, PMID 30192979).

The model has 1056 reactions, 819 metabolites and 365 genes. Metabolites by compartment: cytosol 629, periplasm 102, extracellular space 88.
The model file names no subsystems; reactions are grouped by the subsystem or pathway that their identifiers have in BiGG, VMH, KEGG or MetaCyc, so a group may be only a fragment of its pathway.

Subsystems (reactions, genes):
- Cell Envelope Biosynthesis: 104, 26
- Glycerophospholipid metabolism: 98, 9
- Exchange and demand reactions: 87, 0
- Nucleotide Salvage Pathway: 86, 33
- Cofactor and Prosthetic Group Biosynthesis: 75, 63
- Transport, Inner Membrane: 74, 7
- Alternate Carbon Metabolism: 48, 35
- Transport: 43, 18
- Transport, Outer Membrane Porin: 30, 1
- Transport, extracellular: 30, 3
- Purine and Pyrimidine Biosynthesis: 23, 20
- Membrane Lipid Metabolism: 20, 6
- Glycolysis / Gluconeogenesis: 16, 19
- Arginine and proline metabolism: 15, 8
- Methionine Metabolism: 15, 6
- Inorganic Ion Transport and Metabolism: 14, 11
- Tyrosine, Tryptophan, and Phenylalanine Metabolism: 14, 15
- Folate Metabolism: 13, 10
- Threonine and Lysine Metabolism: 12, 12
- Lipopolysaccharide Biosynthesis / Recycling: 11, 10
- Transport, Outer Membrane: 9, 0
- Cysteine Metabolism: 9, 11
- Reactions with no subsystem: 9, 5
- Membrane Metabolism: 9, 0
- Valine, leucine, and isoleucine metabolism: 8, 2
- Glycine and Serine Metabolism: 8, 9
- Pentose phosphate pathway: 8, 6
- Alanine and Aspartate Metabolism: 6, 5
- Oxidative Phosphorylation: 6, 8
- Glutamate metabolism: 6, 5
- Anaplerotic Reactions: 6, 4
- NAD Metabolism: 6, 5
- TCA cycle: 5, 2
- Amino Acid Metabolism: 5, 4
- Energy Metabolism: 5, 5
- Histidine metabolism: 5, 4
- 4 hydroxyphenylacetate catabolism: 4, 1
- Nucleotides and nucleic acids: 4, 3
- Aromatic Compound degradation: 4, 1
- Pyruvate metabolism: 4, 5
- Nucleotide Metabolism: 4, 4
- Murein Recycling: 4, 9
- Fatty Acid Metabolism: 4, 0
- Galactose metabolism: 4, 1
- Glycine, serine, alanine, and threonine metabolism: 4, 3
- Vitamins and Cofactor Biosynthesis: 4, 2
- Amino acids and related molecules: 4, 1
- Tyrosine metabolism: 3, 1
- Lipids: 3, 2
- Citric Acid Cycle: 3, 2
- Butanoate metabolism: 3, 1
- Pyrimidine metabolism: 3, 3
- Valine, leucine and isoleucine degradation: 3, 0
- Central Metabolism: 3, 5
- Methylglyoxal Metabolism: 3, 3
- Murein Biosynthesis: 3, 3
- Fatty Acid Degradation: 2, 2
- Propanoate metabolism: 2, 1
- Coenzymes and prosthetic groups: 2, 0
- Purine metabolism: 2, 1
- Folate biosynthesis: 2, 2
- Riboflavin metabolism: 2, 2
- Polyprenyl Metabolism: 2, 1
- Glycine, serine and threonine metabolism: 2, 1
- Terpenoid backbone biosynthesis: 2, 1
- Biomass and maintenance functions: 2, 3
- Benzoate degradation: 1, 0
- Urea cycle and metabolism of amino groups: 1, 0
- Nucleotides: 1, 1
- Purine metabolism (De novo): 1, 2
- IMP Biosynthesis: 1, 1
- Lysine biosynthesis: 1, 1
- UTP/CTP de novo Synthesis: 1, 1
- Phenylacetyl-CoA pathway: 1, 0
- Aromatic Compounds Degradation, B Ketoadipate pathway: 1, 0
- Pyrimidine catabolism: 1, 1
- Fatty acid synthesis: 1, 0
- Phosphate and sulfur: 1, 0
- Membrane bioenergetics: 1, 1
- Respiratory chain: 1, 2
- One carbon pool by folate: 1, 2
- Putative Transporters: 1, 1
- Nitrogen metabolism: 1, 1
- Anaplerotic Pathway: 1, 0
- Starch and sucrose metabolism: 1, 1
- Carbohydrates and related molecules: 1, 1
- Wood Ljungadhl Pathway: 1, 0
- Phenylalanine metabolism: 1, 0
- Redox Metabolism: 1, 0
- Pentose and glucuronate interconversions: 1, 0
- Oxidoreduction of electron transfer metabolites: 1, 0
- Lipopolysaccharide biosynthesis: 1, 1
- Cofactor and Prosthetic Group Metabolism: 1, 3

Biomass reaction Biomass reaction: 0.000215957 10-Formyltetrahydrofolate + 0.497466 L-Alanine + 0.000215957 S-Adenosyl-L-methionine + 0.286451 L-Arginine + 0.233442 L-Asparagine + 0.233442 L-Aspartate + 52.4155 ATP + 0.00504062 Calcium + 0.00504062 Chloride + 0.000557809 Coenzyme A + 9.68419e-05 Co2+ + 0.129292 CTP + 0.000686609 Cu2+ + 0.0886878 L-Cysteine + 0.0253397 DATP + 0.0261638 DCTP + 0.0261638 DGTP + 0.0253397 DTTP + 0.000215957 Flavin adenine dinucleotide oxidized + 0.00650293 Fe2+ + 0.00756142 Fe3+ + 0.254849 L-Glutamine + 0.254849 L-Glutamate + 0.59329 Glycine + 0.208303 GTP + 47.0666 H2O + 0.0917461 L-Histidine + 0.281354 L-Isoleucine + 0.189029 Potassium + 0.436303 L-Leucine + 0.332324 L-Lysine + 0.148832 L-Methionine + 0.00840103 Magnesium + 0.000215957 5,10-Methylenetetrahydrofolate + 0.000669178 Mn2+ + 9.68419e-05 Menaquinol 8 + 0.00177318 Nicotinamide adenine dinucleotide + 0.000432883 Nicotinamide adenine dinucleotide phosphate + 0.179414 L-Phenylalanine + 0.214074 L-Proline + 0.000215957 Pyridoxal 5'-phosphate + 0.000215957 Riboflavin + 0.208977 L-Serine + 0.004201 Sulfate + 0.000215957 5,6,7,8-Tetrahydrofolate + 0.000215957 Thiamine diphosphate + 0.245675 L-Threonine + 0.0550478 L-Tryptophan + 0.133541 L-Tyrosine + 0.0968419 Undecaprenyl-diphospho-N-acetylmuramoyl-(N-acetylglucosamine)-L-ala-D-glu-meso-2,6-diaminopimeloyl-D-ala-D-ala + 0.139553 UTP + 0.409798 L-Valine + 0.000330231 Zinc => 52.2462 ADP + 52.2462 H+ + 52.242 Phosphate + 0.749462 Diphosphate